Path2Models BMID000000142479: Fluorobenzoate degradation
Organism: Escherichia coli NA114
2 reactions and 2 genes.
The model assigns no subsystems; reactions are grouped by the KEGG pathway of their KEGG reaction, so a group may be only a fragment of its pathway. Arrows are two-way because the pipeline did not curate directions.

reaction | equation | compartment | EC | gene rule | PMID
MNXR60665_i: 4-fluoromuconolactone lactonohydrolase | H2O + 4-Fluoromuconolactone <-> 2 H(+) + maleylacetate + fluoride | intracellular | 3.1.1.45 | ECNA114_3083 or ECNA114_4135 | -
MNXR60664_i: 5-fluoromuconolactone lactonohydrolase | H2O + 5-Fluoromuconolactone <-> 2 H(+) + maleylacetate + fluoride | intracellular | 3.1.1.45 | ECNA114_3083 or ECNA114_4135 | -

Genes: ECNA114_3083, ECNA114_4135